One subsystem of EMBL GEMs Bacillus pseudomycoides DSM 12442, a genome-scale metabolic model of Bacillus pseudomycoides DSM 12442: 3 reactions and 3 genes.
The model file names no subsystems; reactions are grouped by the subsystem or pathway that their identifiers have in BiGG, VMH, KEGG or MetaCyc, so a group may be only a fragment of its pathway.

- 5-Carboxymethyl-2-hydroxymuconate → 5-Carboxy-2-oxohept-3-enedioate in the cytosol. 5 carboxymethyl 2 hydroxymuconate delta isomerase (EC 5.3.3.10), no gene assigned.
- 2-Hydroxyhepta-2-4-dienedioate ⇌ 2-Oxohept-3-ene-1,7-dioate in the cytosol. 2-hydroxyhepta-2,4-diene-1,7-dioate isomerase, encoded by WP_006093917.1.
- H2O + 2-Oxohept-3-ene-1,7-dioate → 2,4-Dihydroxyhept-2-enedioate in the cytosol. 2-oxo-hept-3-ene-1,7-dioate hydratase (EC 4.2.1.-), encoded by BPMYX0001_RS09240 [WP_003197188_1] or BPMYX0001_RS13310 [WP_006095328_1].

Genes: WP_006093917.1, BPMYX0001_RS09240, BPMYX0001_RS13310

Subsystem: Tyrosine metabolism